One subsystem of Plasmodium vivax Sal-1_GCF_000002415.2.faa (wupeng1998/PEAR), a genome-scale metabolic model of Plasmodium vivax: 17 reactions and 9 genes.
The model file names no subsystems; reactions are grouped by the subsystem or pathway that their identifiers have in BiGG, VMH, KEGG or MetaCyc, so a group may be only a fragment of its pathway.

1. Glucosamine-6-phosphate deaminase, EC 3.5.99.6
   D-Glucosamine 6-phosphate + H2O → D-Fructose 6-phosphate + Ammonium  (cytosol)

2. D-fructose 6-phosphate phosphatase
   D-Fructose 6-phosphate + H2O → D-Fructose + Phosphate  (cytosol)
   Genes: XP_001608436.1 or XP_001615017.1 or XP_001617155.1

3. Hexokinase (D-fructose:ATP), EC 2.7.1.1, 2.7.1.4
   ATP + D-Fructose → ADP + D-Fructose 6-phosphate + H+  (cytosol)
   Genes: XP_001616251.1

4. Mannose-6-phosphate isomerase, EC 5.3.1.8
   D-Mannose 6-phosphate ⇌ D-Fructose 6-phosphate  (cytosol)
   Genes: XP_001608600.1

5. Glycerol kinase, EC 2.7.1.30
   ATP + Glycerol → ADP + Glycerol 3-phosphate + H+  (cytosol)
   Genes: XP_001614293.1

6. Gluconokinase, EC 2.7.1.12
   ATP + D-Gluconate → 6-Phospho-D-gluconate + ADP + H+  (cytosol)
   Genes: XP_001614293.1

7. Hydroxypyruvate reductase (NADPH), EC 1.1.1.79, 1.1.1.81
   H+ + Hydroxypyruvate + Nicotinamide adenine dinucleotide phosphate - reduced → (R)-Glycerate + Nicotinamide adenine dinucleotide phosphate  (cytosol)

8. Tartronate semialdehyde reductase, EC 1.1.1.60
   2-Hydroxy-3-oxopropanoate + H+ + Nicotinamide adenine dinucleotide - reduced ⇌ (R)-Glycerate + Nicotinamide adenine dinucleotide  (cytosol)

9. Phosphomannomutase, EC 5.4.2.8
   D-Mannose 1-phosphate ⇌ D-Mannose 6-phosphate  (cytosol)
   Genes: XP_001612707.1

10. Mannose 6-phosphate phosphatase
   H2O + D-Mannose 6-phosphate → D-Mannose + Phosphate  (cytosol)
   Genes: XP_001608436.1

11. Hexokinase (D-mannose:ATP), EC 2.7.1.1, 2.7.1.7
   ATP + D-Mannose → ADP + H+ + D-Mannose 6-phosphate  (cytosol)
   Genes: XP_001616251.1

12. Propanoyl-CoA: succinate CoA-transferase, EC 2.8.3.1
   Propanoyl-CoA + Succinate → Propionate (n-C3:0) + Succinyl-CoA  (cytosol)

13. Phosphopentomutase, EC 5.4.2.2, 5.4.2.7
   Alpha-D-Ribose 1-phosphate ⇌ Alpha-D-Ribose 5-phosphate  (cytosol)
   Genes: XP_001614436.1

14. Phosphopentomutase 2 (deoxyribose), EC 5.4.2.7
   2-Deoxy-D-ribose 1-phosphate ⇌ 2-Deoxy-D-ribose 5-phosphate  (cytosol)

15. Deoxyribose-phosphate aldolase, EC 4.1.2.4
   2-Deoxy-D-ribose 5-phosphate → Acetaldehyde + Glyceraldehyde 3-phosphate  (cytosol)
   Genes: XP_001612749.1

16. UDPglucose--hexose-1-phosphate uridylyltransferase, EC 2.7.7.12
   Alpha-D-Galactose 1-phosphate + UDPglucose ⇌ D-Glucose 1-phosphate + UDPgalactose  (cytosol)

17. Phosphoglucomutase, EC 5.4.2.2, 5.4.2.5, 5.4.2.8
   D-Glucose 1-phosphate ⇌ D-Glucose 6-phosphate  (cytosol)
   Genes: XP_001614436.1

Subsystem: Alternate Carbon Metabolism